1114 (emmaatlls/git_repository_emma): TCA cycle
Organism: an organism or community that the file does not name
3 reactions and 4 genes.
The model file names no subsystems; reactions are grouped by the subsystem or pathway that their identifiers have in BiGG, VMH, KEGG or MetaCyc, so a group may be only a fragment of its pathway.

- ATP + Bicarbonate + Pyruvate => ADP + H+ + Oxaloacetate + Phosphate in the cytosol. Pyruvate carboxylase (EC 6.4.1.1), encoded by OCMEHE_02160 or OCMEHE_02917.
- Dihydrolipoamide + NAD+ => H+ + Lipoamide + NADH in the cytosol. Pyruvate dehydrogenase (dihydrolipoamide dehydrogenase) reversible (EC 1.8.1.4), encoded by OCMEHE_00024.
- 2-Oxoglutarate + H+ + Lipoamide <=> CO2 + S Succinyldihydrolipoamide in the cytosol. Oxoglutarate dehydrogenase (lipoamide) (EC 1.2.4.2), encoded by OCMEHE_00063.

Genes: OCMEHE_00063, OCMEHE_02160, OCMEHE_02917, OCMEHE_00024